Biosynthesis of cofactors - Delphinapterus leucas (beluga whale)
KEGG pathway dle01240
Organism: Delphinapterus leucas (beluga whale) (Eukaryotes > Animals > Mammals > Artiodactyla)
Projected from a reference pathway through KEGG orthologs, so not all of it need apply to this organism.
Class: Pathway map

Heme biosynthesis, animals and fungi, glycine => heme (module M00868, complete in this genome)
1. Glycine => 5-Aminolevulinate. Succinyl-CoA + Glycine <=> 5-Aminolevulinate + CoA + CO2 (R00830, EC 2.3.1.37). Catalysed by 5-aminolevulinate synthase: ALAS2 (111169408), ALAS1 (111174319).
2. 5-Aminolevulinate => Porphobilinogen. 2 5-Aminolevulinate <=> Porphobilinogen + 2 H2O (R00036, EC 4.2.1.24). Catalysed by porphobilinogen synthase: ALAD (111177301).
3. Porphobilinogen => Hydroxymethylbilane. 4 Porphobilinogen + H2O <=> Hydroxymethylbilane + 4 Ammonia (R00084, EC 2.5.1.61). Catalysed by hydroxymethylbilane synthase: HMBS (111167413).
4. Hydroxymethylbilane => Uroporphyrinogen III. Hydroxymethylbilane <=> Uroporphyrinogen III + H2O (R03165, EC 4.2.1.75). Catalysed by uroporphyrinogen-III synthase: UROS (111172205).
5. Uroporphyrinogen III => Coproporphyrinogen III. Uroporphyrinogen III <=> Coproporphyrinogen III + 4 CO2 (R03197, EC 4.1.1.37). Catalysed by uroporphyrinogen decarboxylase: UROD (111175738).
6. Coproporphyrinogen III => Protoporphyrinogen IX. Coproporphyrinogen III + Oxygen <=> Protoporphyrinogen IX + 2 CO2 + 2 H2O (R03220, EC 1.3.3.3). Catalysed by coproporphyrinogen III oxidase: CPOX (111180190).
7. Protoporphyrinogen IX => Protoporphyrin. Protoporphyrinogen IX + 3 Oxygen <=> Protoporphyrin + 3 Hydrogen peroxide (R03222, EC 1.3.3.4). Catalysed by protoporphyrinogen/coproporphyrinogen III oxidase: PPOX (111167058).
8. Protoporphyrin => Heme. Protoporphyrin + Fe2+ <=> Heme + 2 H+ (R00310, EC 4.98.1.1). Catalysed by protoporphyrin/coproporphyrin ferrochelatase: FECH (111180233).

NAD biosynthesis, tryptophan => quinolinate => NAD (module M00912, complete in this genome)
1. L-Tryptophan => L-Formylkynurenine. L-Tryptophan + Oxygen <=> L-Formylkynurenine (R00678, EC 1.13.11.11, 1.13.11.52). Catalysed by tryptophan 2,3-dioxygenase: TDO2 (111179010); indoleamine 2,3-dioxygenase: IDO1 (111173537), IDO2 (111173538).
2. L-Formylkynurenine => L-Kynurenine. L-Formylkynurenine + H2O <=> Formate + L-Kynurenine (R01959, EC 3.5.1.9). Catalysed by arylformamidase: AFMID (111182762).
3. L-Kynurenine => 3-Hydroxy-L-kynurenine. L-Kynurenine + Oxygen + NADPH + H+ <=> 3-Hydroxy-L-kynurenine + NADP+ + H2O (R01960, EC 1.14.13.9). Catalysed by kynurenine 3-monooxygenase: KMO (111177563).
4. 3-Hydroxy-L-kynurenine => 3-Hydroxyanthranilate. 3-Hydroxy-L-kynurenine + H2O <=> 3-Hydroxyanthranilate + L-Alanine (R02668, EC 3.7.1.3). Catalysed by kynureninase: KYNU (111172731).
5. 3-Hydroxyanthranilate => 2-Amino-3-carboxymuconate semialdehyde. 3-Hydroxyanthranilate + Oxygen <=> 2-Amino-3-carboxymuconate semialdehyde (R02665, EC 1.13.11.6). Catalysed by 3-hydroxyanthranilate 3,4-dioxygenase: HAAO (111174827).
6. 2-Amino-3-carboxymuconate semialdehyde => Quinolinate. Quinolinate + H2O <=> 2-Amino-3-carboxymuconate semialdehyde (R04293). Non-enzymatic.
7. Quinolinate => Nicotinate D-ribonucleotide. Nicotinate D-ribonucleotide + Diphosphate + CO2 <=> Quinolinate + 5-Phospho-alpha-D-ribose 1-diphosphate (R03348, EC 2.4.2.19). Catalysed by nicotinate-nucleotide pyrophosphorylase (carboxylating): QPRT (111182151).
8. Nicotinate D-ribonucleotide => Deamino-NAD+. ATP + Nicotinate D-ribonucleotide <=> Diphosphate + Deamino-NAD+ (R03005, EC 2.7.7.1, 2.7.7.18). Catalysed by nicotinamide mononucleotide adenylyltransferase: NMNAT3 (111179243), NMNAT2 (111184642), NMNAT1 (111187291).
9. Deamino-NAD+ => NAD+. ATP + Deamino-NAD+ + L-Glutamine + H2O <=> AMP + Diphosphate + NAD+ + L-Glutamate (R00257, EC 6.3.5.1). Catalysed by NAD+ synthase (glutamine-hydrolysing): NADSYN1 (111183621).

Ubiquinone biosynthesis, eukaryotes, 4-hydroxybenzoate + polyprenyl-PP => ubiquinone (module M00128, complete in this genome)
1. 4-Hydroxybenzoate + all-trans-Polyprenyl diphosphate => 4-Hydroxy-3-polyprenylbenzoate. all-trans-Polyprenyl diphosphate + 4-Hydroxybenzoate <=> 4-Hydroxy-3-polyprenylbenzoate + Diphosphate (R05000, EC 2.5.1.39). Catalysed by 4-hydroxybenzoate polyprenyltransferase: 111174086, COQ2 (111187624).
2. 4-Hydroxy-3-polyprenylbenzoate => 3,4-Dihydroxy-5-polyprenylbenzoate. 4-Hydroxy-3-polyprenylbenzoate + 2 Reduced [2Fe-2S] ferredoxin + Oxygen + 2 H+ <=> 3,4-Dihydroxy-5-polyprenylbenzoate + 2 Oxidized [2Fe-2S] ferredoxin + H2O (R08770, EC 1.14.15.45). Catalysed by 4-hydroxy-3-polyprenylbenzoate 5-hydroxylase / 2-methoxy-6-polyprenylphenol 4-hydroxylase: COQ6 (111176267).
3. 3,4-Dihydroxy-5-polyprenylbenzoate => 3-Methoxy-4-hydroxy-5-polyprenylbenzoate. 3,4-Dihydroxy-5-polyprenylbenzoate + S-Adenosyl-L-methionine <=> 3-Methoxy-4-hydroxy-5-polyprenylbenzoate + S-Adenosyl-L-homocysteine (R08771, EC 2.1.1.114). Catalysed by polyprenyldihydroxybenzoate methyltransferase / 3-demethylubiquinol 3-O-methyltransferase: COQ3 (111163938).
4. 3-Methoxy-4-hydroxy-5-polyprenylbenzoate => 2-Polyprenyl-6-methoxyphenol. 3-Methoxy-4-hydroxy-5-polyprenylbenzoate <=> 2-Polyprenyl-6-methoxyphenol + CO2 (R08772, EC 4.1.1.130). Catalysed by 4-hydroxy-3-methoxy-5-polyprenylbenzoate decarboxylase: COQ4 (111177169).
5. 2-Polyprenyl-6-methoxyphenol => 2-Methoxy-6-all-trans-polyprenyl-1,4-benzoquinol. 2-Polyprenyl-6-methoxyphenol + 2 Reduced [2Fe-2S] ferredoxin + Oxygen + 2 H+ <=> 2-Methoxy-6-all-trans-polyprenyl-1,4-benzoquinol + 2 Oxidized [2Fe-2S] ferredoxin + H2O (R13426, EC 1.14.15.46). Catalysed by 4-hydroxy-3-polyprenylbenzoate 5-hydroxylase / 2-methoxy-6-polyprenylphenol 4-hydroxylase: COQ6.
6. 2-Methoxy-6-all-trans-polyprenyl-1,4-benzoquinol => 5-Methoxy-2-methyl-3-(all-trans-polyprenyl)benzene-1,4-diol. S-Adenosyl-L-methionine + 2-Methoxy-6-all-trans-polyprenyl-1,4-benzoquinol <=> S-Adenosyl-L-homocysteine + 5-Methoxy-2-methyl-3-(all-trans-polyprenyl)benzene-1,4-diol (R09737, EC 2.1.1.201). Catalysed by 2-methoxy-6-polyprenyl-1,4-benzoquinol methylase: COQ5 (111162680).
7. 5-Methoxy-2-methyl-3-(all-trans-polyprenyl)benzene-1,4-diol => 2-Polyprenyl-3-methyl-6-methoxy-1,4-benzoquinone. Reaction R13456. No gene is listed for this step.
8. 2-Polyprenyl-3-methyl-6-methoxy-1,4-benzoquinone => 2-Polyprenyl-3-methyl-5-hydroxy-6-methoxy-1,4-benzoquinone. 2-Polyprenyl-3-methyl-6-methoxy-1,4-benzoquinone + NADH + Oxygen <=> 2-Polyprenyl-3-methyl-5-hydroxy-6-methoxy-1,4-benzoquinone + NAD+ + H2O (R13408, EC 1.14.13.253). Catalysed by 3-demethoxyubiquinone 3-hydroxylase (NADH): COQ7 (111163528).
9. 2-Polyprenyl-3-methyl-5-hydroxy-6-methoxy-1,4-benzoquinone => Ubiquinone. 2-Polyprenyl-3-methyl-5-hydroxy-6-methoxy-1,4-benzoquinone + S-Adenosyl-L-methionine <=> Ubiquinone + S-Adenosyl-L-homocysteine (R08781, EC 2.1.1.64). Catalysed by polyprenyldihydroxybenzoate methyltransferase / 3-demethylubiquinol 3-O-methyltransferase: COQ3.

Ascorbate biosynthesis, animals, glucose-1P => ascorbate (module M00129, complete in this genome)
1. D-Glucose 1-phosphate => UDP-glucose. UTP + D-Glucose 1-phosphate <=> Diphosphate + UDP-glucose (R00289, EC 2.7.7.9). Catalysed by UTP--glucose-1-phosphate uridylyltransferase: UGP2 (111186511).
2. UDP-glucose => UDP-glucuronate. UDP-glucose + H2O + 2 NAD+ <=> UDP-glucuronate + 2 NADH + 2 H+ (R00286, EC 1.1.1.22). Catalysed by UDPglucose 6-dehydrogenase: UGDH (111170501).
3. UDP-glucuronate => beta-D-Glucuronoside. UDP-glucuronate + ROH <=> UDP + beta-D-Glucuronoside (R01383, EC 2.4.1.17). Catalysed by glucuronosyltransferase: 111168126, 111168146, 111168149, 111171956.
4. beta-D-Glucuronoside => D-Glucuronate. H2O + beta-D-Glucuronoside <=> D-Glucuronate + Alcohol (R01478, EC 3.2.1.31). Catalysed by beta-glucuronidase: GUSB (111182078).
5. D-Glucuronate => L-Gulonate. L-Gulonate + NADP+ <=> D-Glucuronate + NADPH + H+ (R01481, EC 1.1.1.2). Catalysed by alcohol dehydrogenase (NADP+): AKR1A1 (111175752).
6. L-Gulonate => L-Gulono-1,4-lactone. L-Gulono-1,4-lactone + H2O <=> L-Gulonate (R02933, EC 3.1.1.17). Catalysed by gluconolactonase: RGN (111165549).
7. L-Gulono-1,4-lactone => Ascorbate. L-Gulono-1,4-lactone + Oxygen <=> L-xylo-Hexulonolactone + Hydrogen peroxide (R03184, EC 1.1.3.8). Catalysed by L-gulonolactone oxidase: 111185404. Then: Ascorbate <=> L-xylo-Hexulonolactone (R00647). Non-enzymatic. Alternatively: L-Gulono-1,4-lactone + Oxygen <=> Ascorbate + Hydrogen peroxide (R10053, EC 1.1.3.8). Catalysed by L-gulonolactone oxidase: 111185404.

Adenine ribonucleotide biosynthesis, IMP => ADP,ATP (module M00049, complete in this genome)
1. IMP => N6-(1,2-Dicarboxyethyl)-AMP. GTP + IMP + L-Aspartate <=> GDP + Orthophosphate + N6-(1,2-Dicarboxyethyl)-AMP (R01135, EC 6.3.4.4). Catalysed by adenylosuccinate synthase: ADSS1 (111176010), ADSS2 (111177555).
2. N6-(1,2-Dicarboxyethyl)-AMP => AMP. N6-(1,2-Dicarboxyethyl)-AMP <=> Fumarate + AMP (R01083, EC 4.3.2.2). Catalysed by adenylosuccinate lyase: ADSL (111186329).
3. AMP => ADP. ATP + AMP <=> 2 ADP (R00127, EC 2.7.4.3). Catalysed by adenylate kinase: 111165977, AK2 (111175535), AK7 (111175928), AK8 (111177091), AK1 (111177190), AK5 (111178399), AK4 (111178457); adenylate kinase: AK6 (111185896); adenylate/nucleoside-diphosphate kinase: AK9 (111164514). Alternatively: Nucleoside triphosphate + AMP <=> NDP + ADP (R00333, EC 2.7.4.10). Catalysed by nucleoside-triphosphate--adenylate kinase: AK3 (111174648).
4. ADP => ATP. ATP + NDP <=> ADP + Nucleoside triphosphate (R00331, EC 2.7.4.6). Catalysed by nucleoside-diphosphate kinase: NME2 (111166327), NME1 (111166328), NME7 (111167388), NME6 (111174436), NME4 (111185100), NME3 (111185157); adenylate/nucleoside-diphosphate kinase: AK9.

Pyrimidine ribonucleotide biosynthesis, UMP => UDP/UTP,CDP/CTP (module M00052, complete in this genome)
1. UMP <=> UDP. ATP + UMP <=> ADP + UDP (R00158, EC 2.7.4.14). Catalysed by UMP-CMP kinase: CMPK1 (111175780); UMP-CMP kinase 2, mitochondrial: CMPK2 (111171354).
2. UDP <=> UTP. ATP + UDP <=> ADP + UTP (R00156, EC 2.7.4.6). Catalysed by nucleoside-diphosphate kinase: NME2, NME1, NME7, NME6, NME4, NME3; adenylate/nucleoside-diphosphate kinase: AK9.
3. UTP => CTP. ATP + UTP + Ammonia <=> ADP + Orthophosphate + CTP (R00571, EC 6.3.4.2). Catalysed by CTP synthase: CTPS2 (111168928), CTPS1 (111175664). Alternatively: ATP + UTP + L-Glutamine + H2O <=> ADP + Orthophosphate + CTP + L-Glutamate (R00573, EC 6.3.4.2). Catalysed by CTP synthase: CTPS2, CTPS1.
4. CTP <=> CDP. ATP + CDP <=> ADP + CTP (R00570, EC 2.7.4.6). Catalysed by nucleoside-diphosphate kinase: NME2, NME1, NME7, NME6, NME4, NME3; adenylate/nucleoside-diphosphate kinase: AK9.

C1-unit interconversion, eukaryotes (module M00141, complete in this genome)
1. Tetrahydrofolate => 5,10-Methylenetetrahydrofolate. 5,10-Methylenetetrahydrofolate + Glycine + H2O <=> Tetrahydrofolate + L-Serine (R00945, EC 2.1.2.1). Catalysed by glycine hydroxymethyltransferase: SHMT1 (111167765), SHMT2 (111173847).
2. 5,10-Methylenetetrahydrofolate <=> 5,10-Methenyltetrahydrofolate. 5,10-Methylenetetrahydrofolate + NADP+ <=> 5,10-Methenyltetrahydrofolate + NADPH (R01220, EC 1.5.1.5). Catalysed by methylenetetrahydrofolate dehydrogenase (NADP+) / methenyltetrahydrofolate cyclohydrolase / formyltetrahydrofolate synthetase: MTHFD1 (111173070). Alternatively: 5,10-Methylenetetrahydrofolate + NAD+ <=> 5,10-Methenyltetrahydrofolate + NADH (R01218, EC 1.5.1.15). Catalysed by methylenetetrahydrofolate dehydrogenase(NAD+) / 5,10-methenyltetrahydrofolate cyclohydrolase: MTHFD2 (111169110), MTHFD2L (111187610).
3. 5,10-Methenyltetrahydrofolate <=> 10-Formyltetrahydrofolate. 5,10-Methenyltetrahydrofolate + H2O <=> 10-Formyltetrahydrofolate + H+ (R01655, EC 3.5.4.9). Catalysed by methylenetetrahydrofolate dehydrogenase (NADP+) / methenyltetrahydrofolate cyclohydrolase / formyltetrahydrofolate synthetase: MTHFD1; methylenetetrahydrofolate dehydrogenase(NAD+) / 5,10-methenyltetrahydrofolate cyclohydrolase: MTHFD2, MTHFD2L.
4. 10-Formyltetrahydrofolate => Tetrahydrofolate. Tetrahydrofolate + Formate + ATP <=> ADP + Orthophosphate + 10-Formyltetrahydrofolate (R00943, EC 6.3.4.3). Catalysed by methylenetetrahydrofolate dehydrogenase (NADP+) / methenyltetrahydrofolate cyclohydrolase / formyltetrahydrofolate synthetase: MTHFD1; monofunctional C1-tetrahydrofolate synthase, mitochondrial: MTHFD1L (111166931).

Coenzyme A biosynthesis, pantothenate => CoA (module M00120, complete in this genome)
1. Pantothenate => D-4'-Phosphopantothenate. ATP + Pantothenate <=> ADP + D-4'-Phosphopantothenate (R03018, EC 2.7.1.33). Catalysed by type II pantothenate kinase: PANK1 (111172507), PANK2 (111184406), PANK3 (111185493).
2. D-4'-Phosphopantothenate => (R)-4'-Phosphopantothenoyl-L-cysteine. ATP + D-4'-Phosphopantothenate + L-Cysteine <=> AMP + Diphosphate + (R)-4'-Phosphopantothenoyl-L-cysteine (R04230, EC 6.3.2.51). Catalysed by phosphopantothenate---cysteine ligase (ATP): PPCS (111175676).
3. (R)-4'-Phosphopantothenoyl-L-cysteine => Pantetheine 4'-phosphate. (R)-4'-Phosphopantothenoyl-L-cysteine <=> Pantetheine 4'-phosphate + CO2 (R03269, EC 4.1.1.36). Catalysed by phosphopantothenoylcysteine decarboxylase: PPCDC (111177827).
4. Pantetheine 4'-phosphate => Dephospho-CoA. ATP + Pantetheine 4'-phosphate <=> Diphosphate + Dephospho-CoA (R03035, EC 2.7.7.3). Catalysed by phosphopantetheine adenylyltransferase / dephospho-CoA kinase: COASY (111166389).
5. Dephospho-CoA => CoA. ATP + Dephospho-CoA <=> ADP + CoA (R00130, EC 2.7.1.24). Catalysed by phosphopantetheine adenylyltransferase / dephospho-CoA kinase: COASY.

Molybdenum cofactor biosynthesis, GTP => molybdenum cofactor (module M00880, complete in this genome)
1. GTP => (8S)-3',8-Cyclo-7,8-dihydroguanosine 5'-triphosphate. GTP + S-Adenosyl-L-methionine + Reduced acceptor <=> (8S)-3',8-Cyclo-7,8-dihydroguanosine 5'-triphosphate + 5'-Deoxyadenosine + L-Methionine + Acceptor (R09394, EC 4.1.99.22). Catalysed by GTP 3',8-cyclase / cyclic pyranopterin monophosphate synthase: MOCS1 (111178781).
2. (8S)-3',8-Cyclo-7,8-dihydroguanosine 5'-triphosphate => Precursor Z. (8S)-3',8-Cyclo-7,8-dihydroguanosine 5'-triphosphate + H2O <=> Precursor Z + Diphosphate (R11372, EC 4.6.1.17). Catalysed by GTP 3',8-cyclase / cyclic pyranopterin monophosphate synthase: MOCS1.
3. Precursor Z => Molybdopterin. Precursor Z + 2 Thiocarboxy-[sulfur-carrier protein] <=> Molybdopterin + 2 Sulfur-carrier protein (R09395, EC 2.8.1.12). Catalysed by molybdopterin synthase catalytic subunit: MOCS2 (111186795).
4. Molybdopterin => Adenylated molybdopterin. ATP + Molybdopterin <=> Diphosphate + Adenylated molybdopterin (R09726, EC 2.7.7.75). Catalysed by gephyrin: GPHN (111173050).
5. Adenylated molybdopterin => Molybdoenzyme molybdenum cofactor. Adenylated molybdopterin + Molybdate <=> Molybdoenzyme molybdenum cofactor + AMP + H2O (R09735, EC 2.10.1.1). Catalysed by gephyrin: GPHN.

Lipoic acid biosynthesis, animals and bacteria, octanoyl-ACP => dihydrolipoyl-H => dihydrolipoyl-E2 (module M00883, complete in this genome)
1. Octanoyl-[acp] => [Glycine cleavage system H]-N6-octanoyl-L-lysine. Octanoyl-[acp] + Glycine cleavage system H <=> [Glycine cleavage system H]-N6-octanoyl-L-lysine + Acyl-carrier protein (R12428, EC 2.3.1.181). Catalysed by lipoyl(octanoyl) transferase 2: LIPT2 (111184857).
2. [Glycine cleavage system H]-N6-octanoyl-L-lysine => Dihydrolipoylprotein. [Glycine cleavage system H]-N6-octanoyl-L-lysine + [Fe-S] cluster scaffold protein carrying a [4Fe-4S]2+ cluster + 2 S-Adenosyl-L-methionine + 2 Reduced [2Fe-2S] ferredoxin + 8 H+ <=> Dihydrolipoylprotein + [Fe-S] cluster scaffold protein + 2 Hydrogen sulfide + 4 Fe2+ + 2 L-Methionine + 2 5'-Deoxyadenosine + 2 Oxidized [2Fe-2S] ferredoxin (R12424, EC 2.8.1.8). Catalysed by lipoyl synthase: LIAS (111170531).
3. Dihydrolipoylprotein => Enzyme N6-(dihydrolipoyl)lysine. Dihydrolipoylprotein + Lipoyl-carrier protein E2 <=> Glycine cleavage system H + Enzyme N6-(dihydrolipoyl)lysine (R12432, EC 2.3.1.204). Catalysed by lipoyltransferase 1: LIPT1 (111187381).

Glutathione biosynthesis, glutamate => glutathione (module M00118, complete in this genome)
1. L-Glutamate => gamma-L-Glutamyl-L-cysteine. ATP + L-Glutamate + L-Cysteine <=> ADP + Orthophosphate + gamma-L-Glutamyl-L-cysteine (R00894, EC 6.3.2.2). Catalysed by glutamate---cysteine ligase catalytic subunit: GCLC (111178658); glutamate---cysteine ligase regulatory subunit: GCLM (111164039).
2. gamma-L-Glutamyl-L-cysteine => Glutathione. ATP + gamma-L-Glutamyl-L-cysteine + Glycine <=> ADP + Orthophosphate + Glutathione (R00497, EC 6.3.2.3). Catalysed by glutathione synthase: GSS (111184247).

De novo pyrimidine biosynthesis, glutamine (+ PRPP) => UMP (module M00051, partly present)
1. L-Glutamine => Carbamoyl phosphate. 2 ATP + L-Glutamine + HCO3- + H2O <=> 2 ADP + Orthophosphate + L-Glutamate + Carbamoyl phosphate (R00575, EC 6.3.5.5). Catalysed by carbamoyl-phosphate synthase / aspartate carbamoyltransferase / dihydroorotase: CAD (111174963).
2. Carbamoyl phosphate => N-Carbamoyl-L-aspartate. Carbamoyl phosphate + L-Aspartate <=> Orthophosphate + N-Carbamoyl-L-aspartate (R01397, EC 2.1.3.2). Catalysed by carbamoyl-phosphate synthase / aspartate carbamoyltransferase / dihydroorotase: CAD.
3. N-Carbamoyl-L-aspartate => (S)-Dihydroorotate. (S)-Dihydroorotate + H2O <=> N-Carbamoyl-L-aspartate (R01993, EC 3.5.2.3). Catalysed by carbamoyl-phosphate synthase / aspartate carbamoyltransferase / dihydroorotase: CAD.
4. (S)-Dihydroorotate => Orotate. (S)-Dihydroorotate + Quinone <=> Orotate + Hydroquinone (R01868, EC 1.3.5.2). Catalysed by dihydroorotate dehydrogenase: DHODH (111179560).
5. Orotate + 5-Phospho-alpha-D-ribose 1-diphosphate => Orotidine 5'-phosphate. Orotidine 5'-phosphate + Diphosphate <=> Orotate + 5-Phospho-alpha-D-ribose 1-diphosphate (R01870, EC 2.4.2.10). Catalysed by uridine monophosphate synthetase: UMPS (111171783).
6. Orotidine 5'-phosphate => UMP. Orotidine 5'-phosphate <=> UMP + CO2 (R00965, EC 4.1.1.23). Catalysed by uridine monophosphate synthetase: UMPS.

Heme biosynthesis, bacteria, glutamyl-tRNA => coproporphyrin III => heme (module M00926, partly present)
1. L-Glutamyl-tRNA(Glu) => (S)-4-Amino-5-oxopentanoate. Reaction R04109. No gene is listed for this step.
2. (S)-4-Amino-5-oxopentanoate => 5-Aminolevulinate. Reaction R02272. No gene is listed for this step.
3. 5-Aminolevulinate => Porphobilinogen. Reaction R00036 (ALAD), as in step 2 of module M00868.
4. Porphobilinogen => Hydroxymethylbilane. Reaction R00084 (HMBS), as in step 3 of module M00868.
5. Hydroxymethylbilane => Uroporphyrinogen III. Reaction R03165 (UROS), as in step 4 of module M00868.
6. Uroporphyrinogen III => Coproporphyrinogen III. Reaction R03197 (UROD), as in step 5 of module M00868.
7. Coproporphyrinogen III => Coproporphyrin III. Coproporphyrinogen III + 3 Oxygen <=> Coproporphyrin III + 3 Hydrogen peroxide (R04178, EC 1.3.3.15). Catalysed by protoporphyrinogen/coproporphyrinogen III oxidase: PPOX.
8. Coproporphyrin III => Fe-coproporphyrin III. Fe-coproporphyrin III + 2 H+ <=> Coproporphyrin III + Fe2+ (R11329, EC 4.99.1.9). Catalysed by protoporphyrin/coproporphyrin ferrochelatase: FECH.
9. Fe-coproporphyrin III => Heme. Reaction R11522. No gene is listed for this step.

NAD biosynthesis, aspartate => quinolinate => NAD (module M00115, partly present)
1. L-Aspartate => Iminoaspartate. L-Aspartate + NAD+ <=> Iminoaspartate + NADH + H+ (R07410, EC 1.4.1.21). Catalysed by aspartate dehydrogenase: ASPDH (111181102). Alternatively: L-Aspartate + NADP+ <=> Iminoaspartate + NADPH + H+ (R07407, EC 1.4.1.21). Catalysed by aspartate dehydrogenase: ASPDH.
2. Iminoaspartate => Quinolinate. Reaction R04292. No gene is listed for this step.
3. Quinolinate => Nicotinate D-ribonucleotide. Reaction R03348 (QPRT), as in step 7 of module M00912.
4. Nicotinate D-ribonucleotide => Deamino-NAD+. Reaction R03005 (NMNAT3, NMNAT2, NMNAT1), as in step 8 of module M00912.
5. Deamino-NAD+ => NAD+. Reaction R00257 (NADSYN1), as in step 9 of module M00912.

Lipoic acid biosynthesis, plants and bacteria, octanoyl-ACP => dihydrolipoyl-E2/H (module M00881, partly present)
1. Octanoyl-[acp] => [Lipoyl-carrier protein E2]-N6-octanoyl-L-lysine. Octanoyl-[acp] + Lipoyl-carrier protein E2 <=> [Lipoyl-carrier protein E2]-N6-octanoyl-L-lysine + Acyl-carrier protein (R12427, EC 2.3.1.181). Catalysed by lipoyltransferase 1: LIPT1.
2. [Lipoyl-carrier protein E2]-N6-octanoyl-L-lysine => Enzyme N6-(dihydrolipoyl)lysine. [Lipoyl-carrier protein E2]-N6-octanoyl-L-lysine + [Fe-S] cluster scaffold protein carrying a [4Fe-4S]2+ cluster + 2 S-Adenosyl-L-methionine + 2 Reduced [2Fe-2S] ferredoxin + 8 H+ <=> Enzyme N6-(dihydrolipoyl)lysine + [Fe-S] cluster scaffold protein + 2 Hydrogen sulfide + 4 Fe2+ + 2 L-Methionine + 2 5'-Deoxyadenosine + 2 Oxidized [2Fe-2S] ferredoxin (R12423, EC 2.8.1.8). Catalysed by lipoyl synthase: LIAS.
3. From the substrate of step 1: Octanoyl-[acp] => [Glycine cleavage system H]-N6-octanoyl-L-lysine. Reaction R12428 (LIPT2), as in step 1 of module M00883.
4. [Glycine cleavage system H]-N6-octanoyl-L-lysine => Dihydrolipoylprotein. Reaction R12424 (LIAS), as in step 2 of module M00883.

Further reactions
- L-Glutamate => L-Glutamyl-tRNA(Glu). tRNA(Glu) + L-Glutamate + ATP <=> L-Glutamyl-tRNA(Glu) + Diphosphate + AMP (R05578, EC 6.1.1.17). Catalysed by glutamyl-tRNA synthetase: 111167849, EARS2 (111182241); bifunctional glutamyl/prolyl-tRNA synthetase: EPRS1 (111177482).
- Malonyl-[acp] methyl ester => 3-Ketoglutaryl-[acp] methyl ester. Malonyl-[acp] methyl ester + Malonyl-[acyl-carrier protein] <=> 3-Ketoglutaryl-[acp] methyl ester + CO2 + Acyl-carrier protein (R10115, EC 2.3.1.179). Catalysed by 3-oxoacyl-[acyl-carrier-protein] synthase II: OXSM (111164784).
- Glutaryl-[acp] methyl ester => 3-Ketopimeloyl-[acp] methyl ester. Glutaryl-[acp] methyl ester + Malonyl-[acyl-carrier protein] <=> 3-Ketopimeloyl-[acp] methyl ester + CO2 + Acyl-carrier protein (R10119, EC 2.3.1.179). Catalysed by 3-oxoacyl-[acyl-carrier-protein] synthase II: OXSM.
- Riboflavin => FMN. ATP + Riboflavin <=> ADP + FMN (R00549, EC 2.7.1.26). Catalysed by riboflavin kinase: RFK (111174582).
- FMN => FAD. ATP + FMN <=> Diphosphate + FAD (R00161, EC 2.7.7.2). Catalysed by FAD synthetase: FLAD1 (111167082).
- 5-Methoxy-2-methyl-3-(all-trans-polyprenyl)benzene-1,4-diol => 3-Demethylubiquinol. 5-Methoxy-2-methyl-3-(all-trans-polyprenyl)benzene-1,4-diol + Reduced acceptor + Oxygen <=> 3-Demethylubiquinol + Acceptor + H2O (R12067, EC 1.14.99.60). Catalysed by 3-demethoxyubiquinol 3-hydroxylase: COQ7.
- Cob(II)yrinate a,c diamide => Adenosyl cobyrinate a,c diamide. 2 ATP + 2 Cob(II)yrinate a,c diamide + [Reduced NADPH---hemoprotein reductase] <=> 2 Triphosphate + 2 Adenosyl cobyrinate a,c diamide + [Oxidized NADPH---hemoprotein reductase] (R12184, EC 2.5.1.17). Catalysed by cob(I)alamin adenosyltransferase: MMAB (111162750).
- D-Fructose 6-phosphate => D-Mannose 6-phosphate. D-Mannose 6-phosphate <=> D-Fructose 6-phosphate (R00772, EC 5.3.1.8). Catalysed by mannose-6-phosphate isomerase: MPI (111177823).
- D-Mannose 6-phosphate <=> D-Mannose 1-phosphate (R01818, EC 5.4.2.8). Catalysed by phosphomannomutase: PMM2 (111163472), PMM1 (111186335).
- D-Mannose 1-phosphate => GDP-mannose. GTP + D-Mannose 1-phosphate <=> Diphosphate + GDP-mannose (R00885, EC 2.7.7.13). Catalysed by mannose-1-phosphate guanylyltransferase: GMPPA (111171860), GMPPB (111174391).
- Dihydropteroate => Dihydrofolate. ATP + Dihydropteroate + L-Glutamate <=> ADP + Orthophosphate + Dihydrofolate (R02237, EC 6.3.2.17). Catalysed by folylpolyglutamate synthase: FPGS (111177192).
- Dihydrofolate <=> Tetrahydrofolate. Tetrahydrofolate + NAD+ <=> Dihydrofolate + NADH + H+ (R00936, EC 1.5.1.3). Catalysed by dihydrofolate reductase: 111164653, DHFR (111184816).
- Dihydrofolate <=> Tetrahydrofolate. Tetrahydrofolate + NADP+ <=> Dihydrofolate + NADPH + H+ (R00939, EC 1.5.1.3). Catalysed by dihydrofolate reductase: 111164653, DHFR.
- 2-Oxo-3-hydroxy-4-phosphobutanoate <=> O-Phospho-4-hydroxy-L-threonine. O-Phospho-4-hydroxy-L-threonine + 2-Oxoglutarate <=> 2-Oxo-3-hydroxy-4-phosphobutanoate + L-Glutamate (R05085, EC 2.6.1.52). Catalysed by phosphoserine aminotransferase: 111174568.
- Pyridoxine phosphate => Pyridoxal phosphate. Pyridoxine phosphate + Oxygen <=> Hydrogen peroxide + Pyridoxal phosphate (R00278, EC 1.4.3.5). Catalysed by pyridoxamine 5'-phosphate oxidase: PNPO (111166396).
- Thiamin monophosphate => Thiamine. Thiamin monophosphate + H2O <=> Thiamine + Orthophosphate (R02135, EC 3.1.3.1). Catalysed by alkaline phosphatase: ALPL (111163359), ALPI (111172109).
- Thiamine => Thiamin diphosphate. ATP + Thiamine <=> AMP + Thiamin diphosphate (R00619, EC 2.7.6.2). Catalysed by thiamine pyrophosphokinase: TPK1 (111177241).
- L-Valine <=> 3-Methyl-2-oxobutanoic acid. L-Valine + 2-Oxoglutarate <=> 3-Methyl-2-oxobutanoic acid + L-Glutamate (R01214, EC 2.6.1.42). Catalysed by branched-chain amino acid aminotransferase: BCAT1 (111176570), BCAT2 (111180644).
- 3-Aminopropanal => beta-Alanine. 3-Aminopropanal + NAD+ + H2O <=> beta-Alanine + NADH + H+ (R00904, EC 1.2.1.3). Catalysed by aldehyde dehydrogenase (NAD+): 111162642, ALDH2 (111162752), ALDH3A2 (111167692), ALDH1B1 (111188073).
- 7,8-Dihydroneopterin 3'-triphosphate => 7,8-Dihydroneopterin. 7,8-Dihydroneopterin 3'-triphosphate + 3 H2O <=> 7,8-Dihydroneopterin + 3 Orthophosphate (R04620, EC 3.1.3.1). Catalysed by alkaline phosphatase: ALPL, ALPI.
- Phylloquinol => Vitamin K1 epoxide. Gla protein + Vitamin K1 epoxide + H2O <=> Gla protein precursor + Phylloquinol + CO2 + Oxygen (R05144, EC 4.1.1.90). Catalysed by vitamin K-dependent gamma-carboxylase: GGCX (111165448).
- Vitamin K1 epoxide => Phylloquinone. Phylloquinone + Oxidized dithiothreitol + H2O <=> Vitamin K1 epoxide + Dithiothreitol (R03511, EC 1.17.4.4). Catalysed by vitamin-K-epoxide reductase (warfarin-sensitive): VKORC1L1 (111182082), VKORC1 (111182114).
- Phylloquinone => Phylloquinol. Phylloquinone + NADH + H+ <=> Phylloquinol + NAD+ (R03816, EC 1.6.5.2). Catalysed by NAD(P)H dehydrogenase (quinone): NQO1 (111179576).
- Heme => Heme O. Heme + H2O + trans,trans-Farnesyl diphosphate <=> Heme O + Diphosphate (R07411, EC 2.5.1.141). Catalysed by heme o synthase: COX10 (111167752).
- Heme O => Heme A. Heme O + H2O + 2 Acceptor <=> Heme A + 2 Reduced acceptor (R07412, EC 1.17.99.9). Catalysed by heme a synthase: COX15 (111172404).
- GTP => 7,8-Dihydroneopterin 3'-triphosphate. GTP + H2O <=> 7,8-Dihydroneopterin 3'-triphosphate + Formate (R00424, EC 3.5.4.16). Catalysed by GTP cyclohydrolase IA: GCH1 (111173139).
- 7,8-Dihydroneopterin 3'-triphosphate => 6-Pyruvoyltetrahydropterin. 7,8-Dihydroneopterin 3'-triphosphate <=> 6-Pyruvoyltetrahydropterin + Triphosphate (R04286, EC 4.2.3.12). Catalysed by 6-pyruvoyltetrahydropterin/6-carboxytetrahydropterin synthase: PTS (111166935).
- 6-Pyruvoyltetrahydropterin => Tetrahydrobiopterin. Tetrahydrobiopterin + 2 NADP+ <=> 6-Pyruvoyltetrahydropterin + 2 NADPH + 2 H+ (R08208, EC 1.1.1.153). Catalysed by sepiapterin reductase: SPR (111167923).
- Menaquinol => 2,3-Epoxymenaquinone. 2,3-Epoxymenaquinone + Gla protein + H2O <=> Menaquinol + Gla protein precursor + CO2 + Oxygen (R09991, EC 4.1.1.90). Catalysed by vitamin K-dependent gamma-carboxylase: GGCX.
- 2,3-Epoxymenaquinone => Menaquinone. 2,3-Epoxymenaquinone + Dithiothreitol <=> Menaquinone + Oxidized dithiothreitol + H2O (R09992, EC 1.17.4.4). Catalysed by vitamin-K-epoxide reductase (warfarin-sensitive): VKORC1L1, VKORC1.
- Menaquinone => Menaquinol. Menaquinone + H+ + NADH <=> Menaquinol + NAD+ (R02964, EC 1.6.5.2). Catalysed by NAD(P)H dehydrogenase (quinone): NQO1.
- NAD+ => NADP+. ATP + NAD+ <=> ADP + NADP+ (R00104, EC 2.7.1.23). Catalysed by NAD+ kinase: NADK (111187054), NADK2 (111187509).
- Dihydrofolate <=> Folate. Dihydrofolate + NAD+ <=> Folate + NADH + H+ (R02235, EC 1.5.1.3). Catalysed by dihydrofolate reductase: 111164653, DHFR.
- Folate => Tetrahydrofolate. Tetrahydrofolate + 2 NAD+ <=> Folate + 2 NADH + 2 H+ (R00937, EC 1.5.1.3). Catalysed by dihydrofolate reductase: 111164653, DHFR.
- Tetrahydrofolate <=> THF-L-glutamate. ATP + Tetrahydrofolate + L-Glutamate <=> ADP + Orthophosphate + THF-L-glutamate (R00942, EC 6.3.2.17). Catalysed by folylpolyglutamate synthase: FPGS.
- Folate => Tetrahydrofolate. Tetrahydrofolate + 2 NADP+ <=> Folate + 2 NADPH + 2 H+ (R00940, EC 1.5.1.3). Catalysed by dihydrofolate reductase: 111164653, DHFR.
- Dihydrofolate <=> Folate. Dihydrofolate + NADP+ <=> Folate + NADPH + H+ (R02236, EC 1.5.1.3). Catalysed by dihydrofolate reductase: 111164653, DHFR.
- Enzyme N6-(dihydrolipoyl)lysine <=> Enzyme N6-(lipoyl)lysine. Enzyme N6-(dihydrolipoyl)lysine + NAD+ <=> Enzyme N6-(lipoyl)lysine + NADH + H+ (R07618, EC 1.8.1.4). Catalysed by dihydrolipoyl dehydrogenase: DLD (111184473).
- beta-Carotene => Retinal. beta-Carotene + Oxygen <=> 2 Retinal (R00032, EC 1.13.11.63). Catalysed by beta-carotene 15,15'-dioxygenase: BCO1 (111179470).
- Pyridoxal <=> Pyridoxal phosphate. Pyridoxal phosphate + H2O <=> Pyridoxal + Orthophosphate (R00173, EC 3.1.3.74). Catalysed by pyridoxal phosphate phosphatase PHOSPHO2: PHOSPHO2 (111172842).
- Pyridoxal <=> Pyridoxal phosphate. ATP + Pyridoxal <=> ADP + Pyridoxal phosphate (R00174, EC 2.7.1.35). Catalysed by pyridoxine kinase: PDXK (111186257).
- L-Methionine => S-Adenosyl-L-methionine. Orthophosphate + Diphosphate + S-Adenosyl-L-methionine <=> ATP + L-Methionine + H2O (R00177, EC 2.5.1.6). Catalysed by S-adenosylmethionine synthetase: MAT2A (111165449), MAT1A (111183565), MAT2B (111185504).
- Nicotinate => Nicotinate D-ribonucleotide. Nicotinate D-ribonucleotide + Diphosphate + ADP + Orthophosphate <=> Nicotinate + 5-Phospho-alpha-D-ribose 1-diphosphate + ATP + H2O + H+ (R01724, EC 6.3.4.21). Catalysed by nicotinate phosphoribosyltransferase: NAPRT (111165101).
- Cob(I)alamin => Cobamide coenzyme. ATP + Cob(I)alamin <=> Triphosphate + Cobamide coenzyme (R01492, EC 2.5.1.17). Catalysed by cob(I)alamin adenosyltransferase: MMAB.
- Pyridoxine <=> Pyridoxine phosphate. ATP + Pyridoxine <=> ADP + Pyridoxine phosphate (R01909, EC 2.7.1.35). Catalysed by pyridoxine kinase: PDXK.
- Pyridoxine <=> Pyridoxine phosphate. Pyridoxine + Orthophosphate <=> Pyridoxine phosphate + H2O (R01911, EC 3.1.3.74). Catalysed by pyridoxal phosphate phosphatase PHOSPHO2: PHOSPHO2.
- Retinol <=> Retinal. Retinol + NAD+ <=> Retinal + NADH + H+ (R02124, EC 1.1.1.105). Catalysed by 17beta-estradiol 17-dehydrogenase / all-trans-retinol dehydrogenase (NAD+) / 3alpha(17beta)-hydroxysteroid dehydrogenase (NAD+): HSD17B6 (111173857); all-trans-retinol dehydrogenase (NAD+): SDR16C5 (111165821), 111165839.
- 3-(4-Hydroxyphenyl)pyruvate => Homogentisate. 3-(4-Hydroxyphenyl)pyruvate + Oxygen <=> Homogentisate + CO2 (R02521, EC 1.13.11.27). Catalysed by 4-hydroxyphenylpyruvate dioxygenase: HPD (111186944).
- L-Cysteine => [Enzyme]-S-sulfanylcysteine. [Enzyme]-cysteine + L-Cysteine <=> [Enzyme]-S-sulfanylcysteine + L-Alanine (R07460, EC 2.8.1.7). Catalysed by cysteine desulfurase: NFS1 (111184228).
- Retinol <=> Retinal. Retinol + NADP+ <=> Retinal + NADPH + H+ (R08379, EC 1.1.1.300). Catalysed by short-chain dehydrogenase/reductase 3: DHRS3 (111187101); retinol dehydrogenase 11: RDH11 (111173039); retinol dehydrogenase 12: RDH12 (111173259); retinol dehydrogenase 13: RDH13 (111181006).
- 7,8-Dihydrobiopterin => Tetrahydrobiopterin. Tetrahydrobiopterin + NADP+ <=> 7,8-Dihydrobiopterin + NADPH + H+ (R11765, EC 1.5.1.3). Catalysed by dihydrofolate reductase: 111164653, DHFR.
- THF-polyglutamate <=> THF-polyglutamate. ATP + THF-polyglutamate(n) + L-Glutamate <=> ADP + Orthophosphate + THF-polyglutamate(n+1) (R04241, EC 6.3.2.17). Catalysed by folylpolyglutamate synthase: FPGS.
- THF-polyglutamate => Tetrahydrofolate. THF-polyglutamate + (n-1) H2O <=> Tetrahydrofolate + (n-1) L-Glutamate (R04242, EC 3.4.19.9). Catalysed by gamma-glutamyl hydrolase: GGH (111185619).

Modules complete in this genome
- Ubiquinone biosynthesis, eukaryotes, 4-hydroxybenzoate + polyprenyl-PP => ubiquinone (M00128)
- Ascorbate biosynthesis, animals, glucose-1P => ascorbate (M00129)
- Adenine ribonucleotide biosynthesis, IMP => ADP,ATP (M00049)
- Pyrimidine ribonucleotide biosynthesis, UMP => UDP/UTP,CDP/CTP (M00052)
- C1-unit interconversion, eukaryotes (M00141)
- Glutathione biosynthesis, glutamate => glutathione (M00118)
- Coenzyme A biosynthesis, pantothenate => CoA (M00120)
- Heme biosynthesis, animals and fungi, glycine => heme (M00868)
- Tetrahydrobiopterin biosynthesis, GTP => BH4 (M00842)
- Lipoic acid biosynthesis, eukaryotes, octanoyl-ACP => dihydrolipoyl-H (M00882)
- Lipoic acid biosynthesis, animals and bacteria, octanoyl-ACP => dihydrolipoyl-H => dihydrolipoyl-E2 (M00883)
- Molybdenum cofactor biosynthesis, GTP => molybdenum cofactor (M00880)
- NAD biosynthesis, tryptophan => quinolinate => NAD (M00912)
